One subsystem of KBase model GCF_000269985.1, a genome-scale metabolic model of Kitasatospora setae KM-6054: 7 reactions and 6 genes.
The model file names no subsystems; reactions are grouped by the subsystem or pathway that their identifiers have in BiGG, VMH, KEGG or MetaCyc, so a group may be only a fragment of its pathway.

- NAD + CoA + 3-Oxo-2-methylpropanoate <=> NADH + CO2 + Propionyl-CoA in the cytosol. 2-Methyl-3-oxopropanoate:NAD+ oxidoreductase (CoA-propanoylating) (EC 1.2.1.27), encoded by KSE_RS26050.
- CoA + 2-Oxobutyrate <=> Formate + Propionyl-CoA in the cytosol. propanoyl-CoA:formate C-propanoyltransferase (EC 2.3.1.-, 2.3.1.54), encoded by KSE_RS13620.
- Phosphate + Propionyl-CoA <=> CoA + Propionyl phosphate in the cytosol. propanoyl-CoA:phosphate propanoyltransferase (EC 2.3.1.-, 2.3.1.222, 2.3.1.8), encoded by KSE_RS24995.
- ATP + Propionate <=> ADP + Propionyl phosphate in the cytosol. ATP:propanoate phosphotransferase (EC 2.7.2.1, 2.7.2.15), encoded by KSE_RS24990.
- ATP + CoA + Propionate <=> ADP + Phosphate + Propionyl-CoA in the cytosol. Propanoate:CoA ligase (ADP-forming) (EC 6.2.1.13), encoded by KSE_RS17750 and KSE_RS32335.
- PPi + Propionyladenylate => ATP + Propionate in the cytosol. ATP:propanoate adenylyltransferase (EC 6.2.1.1, 6.2.1.17), encoded by KSE_RS17750 and KSE_RS32335.
- CoA + Propionyladenylate => AMP + H+ + Propionyl-CoA in the cytosol. Propionyladenylate:CoA propionyltransferase (EC 6.2.1.1, 6.2.1.17), encoded by KSE_RS17750 and KSE_RS32335.

Subsystem: Propanoate metabolism